Fatty acid oxidation in Escherichia coli 93 001
Subsystem of AGORA2 Escherichia coli 93 001, a genome-scale metabolic model of Escherichia coli 93 001, version 2.01. It holds 21 reactions and 21 genes.

1. acetyl-CoA C-acyltransferase (butanoyl-CoA) (r), EC 2.3.1.16
   Acetyl-CoA + Butanoyl-CoA <-> 3-Oxohexanoyl-CoA + CoA  (cytosol)
   Genes: (EC93001_RS25865 or EC93001_RS17555) or (EC93001_RS20215 or WP_000656027.1 or EC93001_RS25865 or EC93001_RS17555)

2. acetyl-CoA C-acyltransferase (hexanoyl-CoA) (r), EC 2.3.1.16
   Acetyl-CoA + Hexanoyl-CoA (n-C6:0CoA) <-> 3-Oxooctanoyl-CoA + CoA  (cytosol)
   Genes: EC93001_RS25865 or EC93001_RS17555

3. acetyl-CoA C-acyltransferase (octanoyl-CoA) (r), EC 2.3.1.16
   Acetyl-CoA + Octanoyl-CoA (n-C8:0CoA) <-> 3-Oxodecanoyl-CoA + CoA  (cytosol)
   Genes: EC93001_RS17555 or EC93001_RS25865

4. acetyl-CoA C-acyltransferase (decanoyl-CoA) (r), EC 2.3.1.16
   Acetyl-CoA + Decanoyl-CoA (n-C10:0CoA) <-> 3-Oxododecanoyl-CoA + CoA  (cytosol)
   Genes: EC93001_RS25865 or EC93001_RS17555

5. acetyl-CoA C-acyltransferase (dodecanoyl-CoA) (r), EC 2.3.1.16
   Acetyl-CoA + Dodecanoyl-CoA (n-C12:0CoA) <-> 3-Oxotetradecanoyl-CoA + CoA  (cytosol)
   Genes: EC93001_RS17555 or EC93001_RS25865

6. acetyl-CoA C-acyltransferase (tetradecanoyl-CoA) (r), EC 2.3.1.16
   Acetyl-CoA + Tetradecanoyl-CoA (n-C14:0CoA) <-> 3-oxopalmitoyl-CoA(4-) + CoA  (cytosol)
   Genes: EC93001_RS17555 or EC93001_RS25865

7. O-Acylcarnitine acylhydrolase
   H2O + O-Acylcarnitine <-> R total + L-Carnitine + H+  (cytosol)
   Genes: WP_000815433.1 or EC93001_RS05475

8. crotonobetainyl-CoA: carnitine CoA transferase, EC 2.8.3.21
   L-Carnitine + crotonobetainyl-CoA <-> L-Carnitinyl-CoA + crotonobetaine  (cytosol)
   Genes: EC93001_RS01440

9. Butyrobetainyl-CoA conversion to crotonobetainyl-CoA
   gamma-butyrobetainyl-CoA + NAD+ <-> crotonobetainyl-CoA + H+ + NADH  (cytosol)

10. Acylcoa Hydrolase, Cis, Cis-11, 14-Eicosadienoyl Coenzyme A
   cis,cis-11,14-eicosadienoyl-CoA + H2O -> CoA + Cis,Cis-11,14-Eicosadienoic Acid + H+  (cytosol)
   Genes: EC93001_RS16625 or EC93001_RS03400

11. (13Z,16Z)-Docosadi-13,16-enoyl-CoA hydrolase
   (13Z,16Z)-Docosadi-13,16-enoyl-CoA + H2O <-> CoA + 13,16-Docosadienoic acid + 2 H+  (cytosol)
   Genes: EC93001_RS03400 or EC93001_RS16625

12. fatty-acyl-ACP hydrolase, EC 3.1.2.21
   H2O + Octanoyl-ACP (n-C8:0ACP) -> acyl carrier protein + H+ + octanoate (n-C8:0)  (cytosol)
   Genes: EC93001_RS16625 or EC93001_RS03400

13. Acetyl Coenzyme A Acp Transacylase, EC 2.3.1.38
   acyl carrier protein + Acetyl-CoA <-> Acetyl-ACP + CoA  (cytosol)
   Genes: EC93001_RS08820 and (EC93001_RS08840 or EC93001_RS07920)

14. fatty-acyl-ACP hydrolase
   Decanoyl-ACP (n-C10:0ACP) + H2O <-> acyl carrier protein + caprate + H+  (cytosol)
   Genes: EC93001_RS16625 or EC93001_RS03400

15. Malonyl Coenzyme A-Acp Transacylase, EC 2.3.1.85
   acyl carrier protein + Malonyl-CoA <-> CoA + Malonyl-[acyl-carrier protein]  (cytosol)
   Genes: EC93001_RS29360 or EC93001_RS07925 or EC93001_RS08825

16. (3S)-3-Hydroxyacyl-CoA:NAD+ oxidoreductase
   (S)-3-Hydroxyacyl-CoA + NAD+ <-> 3-Oxoacyl-CoA + H+ + NADH  (cytosol)
   Genes: EC93001_RS25870 or EC93001_RS17550

17. Palmitoyl Coenzyme A Hydrolase, EC 3.1.2.2
   clupanodonyl CoA + H2O -> clupanodonic acid + CoA + H+  (cytosol)
   Genes: EC93001_RS03400 or EC93001_RS16625

18. Palmitoyl Coenzyme A Hydrolase, EC 3.1.2.2
   11Z,14Z,17Z-Eicosatrienoyl Coenzyme A + H2O -> 11,14,17-Eicosatrienoic acid + CoA + H+  (cytosol)
   Genes: EC93001_RS16625 or EC93001_RS03400

19. Palmitoyl Coenzyme A Hydrolase, EC 3.1.2.2
   adrenyl coenzyme A + H2O -> adrenic acid + CoA + H+  (cytosol)
   Genes: EC93001_RS16625 or EC93001_RS03400

20. Palmitoyl-CoA:retinol O-acyltransferase
   O2 + Palmitoyl-CoA (n-C16:0CoA) + All-trans-Retinol -> Retinyl Palmitate + CoA + H2O  (cytosol)
   Genes: WP_000086716.1 or EC93001_RS17335 or WP_000582946.1

21. (5-Glutamyl)-Peptide:Amino-Acid 5-Glutamyltransferase Arachidonic Acid Metabolism, EC 3.4.19.14
   H2O + leukotriene C4(2-) <-> L-glutamate + Leukotriene D4  (cytosol)
   Genes: WP_000568414.1

Genes: EC93001_RS25865, EC93001_RS17555, EC93001_RS20215, WP_000656027.1, WP_000815433.1, EC93001_RS05475, EC93001_RS08820, EC93001_RS08840, EC93001_RS07920, EC93001_RS16625, EC93001_RS03400, EC93001_RS01440, EC93001_RS25870, EC93001_RS17550, EC93001_RS29360, EC93001_RS07925, EC93001_RS08825, WP_000086716.1, EC93001_RS17335, WP_000582946.1, WP_000568414.1